One subsystem of iJL208 with inactive CHTNDAe (jclachance/iJL208), a genome-scale metabolic model of an organism or community that the file does not name: 12 reactions and 15 genes.

1. dihydroxyacetone kinase, EC 2.7.1.29
   ATP + Dihydroxyacetone -> ADP + Dihydroxyacetone phosphate + H+  (cytosol)
   Genes: Mfl229 Closed in the default model.

2. fructose-bisphosphate aldolase, EC 4.1.2.13
   D-Fructose 1,6-bisphosphate <-> Dihydroxyacetone phosphate + Glyceraldehyde 3-phosphate  (cytosol)
   Genes: Mfl644

3. triose-phosphate isomerase, EC 5.3.1.1
   Dihydroxyacetone phosphate <-> Glyceraldehyde 3-phosphate  (cytosol)
   Genes: tpiA [Mfl504]

4. glyceraldehyde-3-phosphate dehydrogenase, EC 1.2.1.12, 1.2.1.59
   Glyceraldehyde 3-phosphate + NAD+ + Phosphate <-> 3-Phospho-D-glyceroyl phosphate + H+ + NADH  (cytosol)
   Genes: Mfl578

5. phosphoglycerate kinase, EC 2.7.2.3
   3-Phospho-D-glycerate + ATP <-> 3-Phospho-D-glyceroyl phosphate + ADP  (cytosol)
   Genes: pgk [Mfl577]

6. glyceraldehyde-3-phosphate dehydrogenase (NADP)
   Glyceraldehyde 3-phosphate + H2O + NADP+ <-> 3-Phospho-D-glycerate + 2 H+ + NADPH  (cytosol)
   Genes: putA [Mfl259]

7. phosphoglycerate mutase, EC 5.4.2.1, 5.4.2.11, 5.4.2.12
   D-Glycerate 2-phosphate <-> 3-Phospho-D-glycerate  (cytosol)
   Genes: Mfl502

8. enolase, EC 4.2.1.11
   D-Glycerate 2-phosphate <-> H2O + Phosphoenolpyruvate  (cytosol)
   Genes: eno [Mfl468]

9. hexokinase (D-glucose:ATP), EC 2.7.1.1, 2.7.1.2
   ATP + D-Glucose -> ADP + D-Glucose 6-phosphate + H+  (cytosol)
   Genes: Mfl497

10. glucose-6-phosphate isomerase, EC 5.3.1.9
   D-Glucose 6-phosphate <-> D-Fructose 6-phosphate  (cytosol)
   Genes: pgi [Mfl254]

11. phosphofructokinase, EC 2.7.1.11
   ATP + D-Fructose 6-phosphate -> ADP + D-Fructose 1,6-bisphosphate + H+  (cytosol)
   Genes: pfkA [Mfl174]

12. pyruvate dehydrogenase, EC 1.2.1, 1.2.1.51, 1.2.4.1
   CoA + NAD+ + Pyruvate -> Acetyl-CoA + CO2 + NADH  (cytosol)
   Genes: Mfl041 and Mfl042 and (Mfl039 and Mfl040)

Subsystem: Glycolysis/Gluconeogenesis